Naphthalene degradation in Lacticaseibacillus rhamnosus
Subsystem of Lactobacillus rhamnosus strain Lrh31 (Tjmoutinho/Lactobacillus), a genome-scale metabolic model of Lacticaseibacillus rhamnosus. It holds 7 reactions and 3 genes.
The model file names no subsystems; reactions are grouped by the subsystem or pathway that their identifiers have in BiGG, VMH, KEGG or MetaCyc, so a group may be only a fragment of its pathway.

1. rxn04723 (rxn04723_c), EC 1.2.1.-
   H2O + NAD + 3-Methylsalicylaldehyde <-> NADH + 2 H+ + 3-Methylsalicylate  (cytosol)
   Genes: 47715_._140_._peg_._524

2. (2-naphthyl)methanol:NAD+ oxidoreductase (rxn04736_c), EC 1.1.1.1
   NAD + (2-Naphthyl)methanol <-> NADH + H+ + 2-Naphthaldehyde  (cytosol)
   Genes: 47715_._140_._peg_._2285 or 47715_._140_._peg_._402

3. rxn04737 (rxn04737_c), EC 1.2.1.-
   H2O + NAD + 2-Naphthaldehyde <-> NADH + 2 H+ + 2-Naphthoic acid  (cytosol)
   Genes: 47715_._140_._peg_._524

4. salicylaldehyde:NAD+ oxidoreductase (rxn02107_c), EC 1.2.1.-, 1.2.1.65
   H2O + NAD + Salicylaldehyde <-> NADH + 2 H+ + SALC  (cytosol)
   Genes: 47715_._140_._peg_._524

5. 1-hydroxymethylnaphthalene:NAD+ oxidoreductase (rxn04726_c), EC 1.1.1.1
   NAD + 1-Naphthalenemethanol <-> NADH + H+ + 1-Naphthaldehyde  (cytosol)
   Genes: 47715_._140_._peg_._2285 or 47715_._140_._peg_._402

6. rxn04727 (rxn04727_c), EC 1.2.1.-
   H2O + NAD + 1-Naphthaldehyde <-> NADH + 2 H+ + 1-Naphthoic acid  (cytosol)
   Genes: 47715_._140_._peg_._524

7. rxn04744 (rxn04744_c), EC 1.2.1.-
   H2O + NAD + 4-Hydroxymethylsalicylaldehyde <-> NADH + 2 H+ + 4-Hydroxymethylsalicylate  (cytosol)
   Genes: 47715_._140_._peg_._524

Genes: 47715_._140_._peg_._524, 47715_._140_._peg_._2285, 47715_._140_._peg_._402